One subsystem of AGORA2 Escherichia coli O55 H7 str CB9615, a genome-scale metabolic model of Escherichia coli O55 H7 str CB9615, version 2.01: 10 reactions and 10 genes.

1. acetyl-CoA C-acyltransferase (butanoyl-CoA) (r), EC 2.3.1.16
   Acetyl-CoA + Butanoyl-CoA <=> 3-Oxohexanoyl-CoA + CoA  (cytosol)
   Genes: (G2583_RS23900 or G2583_RS14800) or (G2583_RS18000 or G2583_RS23900 or G2583_RS14800)
   MetaNetX MNXR343

2. acetyl-CoA C-acyltransferase (hexanoyl-CoA) (r), EC 2.3.1.16
   Acetyl-CoA + Hexanoyl-CoA (n-C6:0CoA) <=> 3-Oxooctanoyl-CoA + CoA  (cytosol)
   Genes: G2583_RS14800 or G2583_RS23900
   MetaNetX MNXR344

3. acetyl-CoA C-acyltransferase (octanoyl-CoA) (r), EC 2.3.1.16
   Acetyl-CoA + Octanoyl-CoA (n-C8:0CoA) <=> 3-Oxodecanoyl-CoA + CoA  (cytosol)
   Genes: G2583_RS14800 or G2583_RS23900
   MetaNetX MNXR345

4. acetyl-CoA C-acyltransferase (decanoyl-CoA) (r), EC 2.3.1.16
   Acetyl-CoA + Decanoyl-CoA (n-C10:0CoA) <=> 3-Oxododecanoyl-CoA + CoA  (cytosol)
   Genes: G2583_RS23900 or G2583_RS14800
   MetaNetX MNXR346

5. acetyl-CoA C-acyltransferase (dodecanoyl-CoA) (r), EC 2.3.1.16
   Acetyl-CoA + Dodecanoyl-CoA (n-C12:0CoA) <=> 3-Oxotetradecanoyl-CoA + CoA  (cytosol)
   Genes: G2583_RS23900 or G2583_RS14800
   MetaNetX MNXR347

6. acetyl-CoA C-acyltransferase (tetradecanoyl-CoA) (r), EC 2.3.1.16
   Acetyl-CoA + Tetradecanoyl-CoA (n-C14:0CoA) <=> 3-oxopalmitoyl-CoA(4-) + CoA  (cytosol)
   Genes: G2583_RS23900 or G2583_RS14800
   MetaNetX MNXR348

7. Acetyl Coenzyme A Acp Transacylase, EC 2.3.1.38
   acyl carrier protein + Acetyl-CoA <=> Acetyl-ACP + CoA  (cytosol)
   Genes: (G2583_RS06915 or G2583_RS06540) and G2583_RS06895
   MetaNetX MNXR35617

8. Butyrobetainyl-CoA conversion to crotonobetainyl-CoA
   gamma-butyrobetainyl-CoA + NAD+ <=> crotonobetainyl-CoA + H+ + NADH  (cytosol)

9. crotonobetainyl-CoA: carnitine CoA transferase, EC 2.8.3.21
   L-Carnitine + crotonobetainyl-CoA <=> L-Carnitinyl-CoA + crotonobetaine  (cytosol)
   Genes: G2583_RS00210
   MetaNetX MNXR94174

10. Malonyl Coenzyme A-Acp Transacylase, EC 2.3.1.85
   acyl carrier protein + Malonyl-CoA <=> CoA + Malonyl-[acyl-carrier protein]  (cytosol)
   Genes: G2583_RS06545 or G2583_RS06900 or G2583_RS28285
   MetaNetX MNXR35619

Genes: G2583_RS23900, G2583_RS14800, G2583_RS18000, G2583_RS06915, G2583_RS06540, G2583_RS06895, G2583_RS00210, G2583_RS06545, G2583_RS06900, G2583_RS28285

Subsystem: Fatty acid oxidation